One subsystem of Path2Models BMID000000142367, a genome-scale metabolic model of Escherichia coli O18:K1:H7 (strain IHE3034 / ExPEC): 1 reaction and 3 genes.
The model assigns no subsystems; reactions are grouped by the KEGG pathway of their KEGG reaction, so a group may be only a fragment of its pathway. Arrows are two-way because the pipeline did not curate directions.

- sedoheptulose 7-phosphate(2-) + 1-deoxy-1-imino-D-erythrose 4-phosphate ⇌ 3-amino-3-deoxy-D-fructose 6-phosphate + D-ribose 5-phosphate in the intracellular. sedoheptulose-7-phosphate:D-glyceraldehyde-3-phosphate glycolaldehydetransferase (EC 2.2.1.-, 2.2.1.1), encoded by ECOK1_2771 or ECOK1_3323 or ECOK1_4284. KEGG R06590.

Subsystem: Biosynthesis of ansamycins